candida_albicans (mohammadmirhakkak/Candida-albicans-microbiome-interaction): Reactions with no subsystem (part 2 of 8)
Organism: Candida albicans
1916 reactions and 687 genes.

224. r0663YCM606R02199
   2-oxoglutarate + L-isoleucine <=> L-glutamate + (S)-3-methyl-2-oxopentanoate  (cytosol)
   Genes: BAT22 [CAALFM_C305590CA] or BAT21 [CAALFM_C204230WA]

225. RXN06981MetaCyc
   H2O + L-Ala-L-Glu <=> L-glutamate + L-alanine  (cytosol)

226. r1063YCM606R00734
   L-glutamate + 3-(4-hydroxyphenyl)pyruvate <=> 2-oxoglutarate + L-tyrosine  (cytosol)
   Genes: AAT22 [CAALFM_C401200CA] or AAT21 [CAALFM_CR07620WA] or ARO8 [CAALFM_C200340CA] or HIS5 [CAALFM_C400650WA]

227. r0472YCM606R00093
   NADH + 2-oxoglutarate + L-glutamine => NAD(+) + 2 L-glutamate  (cytosol)
   Genes: GLT1 [CAALFM_C106550WA]

228. r804AORYZAE
   NAD(+) + CoA + (S)-3-methyl-2-oxopentanoate => NADH + CO2 + 2-methylbutanoyl-CoA  (cytosol)
   Genes: LPD1 [CAALFM_CR07400CA]

229. r0673YCM606R05051
   H2O + NAD(+) + L-4-hydroxyglutamic semialdehyde <=> NADH + erythro-4-hydroxy-L-glutamic acid  (cytosol)
   Genes: PUT2 [CAALFM_C504880CA]

230. r519iLC915R05052
   2-oxoglutarate + erythro-4-hydroxy-L-glutamic acid <=> L-glutamate + D-4-Hydroxy-2-oxoglutarate  (cytosol)
   Genes: AAT22 [CAALFM_C401200CA] or AAT21 [CAALFM_CR07620WA]

231. Aromatic-amino-acid:2-oxoglutarate aminotransferase (R03120KEGGR03120)
   2-oxoglutarate + Aromatic amino acid <=> L-glutamate + Aromatic oxo acid  (cytosol)
   Genes: ARO8 [CAALFM_C200340CA]

232. R452ANIGER
   ATP + L-glutamate => ADP + D-alpha-glutamyl phosphate  (cytosol)
   Genes: PRO1 [CAALFM_CR10580WA]

233. r701ANIDULANS
   NADH + D-alpha-glutamyl phosphate => NAD(+) + phosphate + L-Glutamate 5-semialdehyde  (cytosol)
   Genes: PRO2 [CAALFM_C307220CA]

234. ry128YCM606
   NAD(+) + 3-hydroxydecanoyl-CoA => NADH + 3-oxodecanoyl-CoA  (cytosol)

235. r0106YCM606R03778
   CoA + 3-oxodecanoyl-CoA => acetyl-CoA + octanoyl-CoA  (cytosol)
   Genes: POT1-2 [CAALFM_C200780WA] or FOX3 [CAALFM_C301460CA] or POT1 [CAALFM_CR00150CA]

236. RXN12561MetaCyc
   acetyl-CoA + propionyl-CoA <=> CoA + beta-ketovaleryl-CoA  (cytosol)
   Genes: POT1-2 [CAALFM_C200780WA] or FOX3 [CAALFM_C301460CA] or POT1 [CAALFM_CR00150CA]

237. RXN10086MetaCyc
   CoA + 4-methyl-3-oxoadipyl-CoA <=> acetyl-CoA + methylsuccinyl-CoA  (cytosol)

238. r819AORYZAER00927
   CoA + 2-methylacetoacetyl-CoA <=> acetyl-CoA + propionyl-CoA  (cytosol)
   Genes: POT1-2 [CAALFM_C200780WA] or FOX3 [CAALFM_C301460CA] or POT1 [CAALFM_CR00150CA]

239. ry1YCM606
   14 NADPH + acetyl-CoA + 7 malonyl-CoA => 7 H2O + 14 NADP(+) + 7 CoA + 7 CO2 + palmitoyl-CoA  (cytosol)
   Genes: FAS1 [CAALFM_C500190CA] and FAS2 [CAALFM_C304830CA]

240. NADPH:protein-disulfide oxidoreductase (R03914KEGGR03914)
   NADP(+) + Protein dithiol => NADPH + Protein disulfide  (cytosol)

241. RXN7650MetaCyc
   NADPH + oxygen + naringenin <=> 2 H2O + NADP(+) + apigenin  (cytosol)

242. UDP-L-rhamnose synthase (RXN5482MetaCyc)
   NADPH + UDP-glucose <=> H2O + NADP(+) + UDP-L-rhamnose  (cytosol)

243. r25iLC915R03357
   NADPH + Palmitoylglycerone phosphate <=> NADP(+) + 1-palmitoylglycerol 3-phosphate  (cytosol)
   Genes: AYR1 [CAALFM_C300900CA] or AYR2 [CAALFM_C603270CA]

244. acyl-[acyl-carrier protein]:NADP+ oxidoreductase (R01404KEGGR01404)
   NADP(+) + Acyl-[acp] => NADPH + trans-2,3-Dehydroacyl-[acyl-carrier protein]  (cytosol)

245. r1776AORYZAER03458
   NADPH + 5-amino-6-(5-phosphoribosylamino)uracil <=> NADP(+) + 5-amino-6-(5-phospho-D-ribitylamino)uracil  (cytosol)

246. RXN9226MetaCyc
   NADPH + oxygen + 2-methoxy-6-(all-trans-heptaprenyl)phenol <=> H2O + NADP(+) + 2-methoxy-6-all trans-heptaprenyl-2-methoxy-1,4-benzoquinol  (cytosol)

247. RXN07020MetaCyc
   NADPH + 2,5-didehydro-D-gluconate <=> NADP(+) + 2-keto-L-gulonate  (cytosol)

248. 4alpha,14alpha-dimethyl-5alpha-cholesta-8,24-dien-3beta-ol demethylase (RXN11881MetaCyc)
   3 NADPH + 3 oxygen + 4alpha,14alpha-dimethyl-5alpha-cholesta-8,24-dien-3beta-ol <=> 4 H2O + 3 NADP(+) + formate + 4alpha-methyl-5alpha-cholesta-8,14,24-trien-3beta-ol  (cytosol)
   Genes: ERG11 [CAALFM_C500660CA]

249. r196iLC915R04725
   NADP(+) + Dodecanoyl-[acyl-carrier protein] => NADPH + trans-Dodec-2-enoyl-[acp]  (cytosol)
   Genes: FAS1 [CAALFM_C500190CA] and FAS2 [CAALFM_C304830CA]

250. r1218AORYZAER04965
   (R)-3-Hydroxydodecanoyl-[acp] <=> H2O + trans-Dodec-2-enoyl-[acp]  (cytosol)
   Genes: (FAS1 [CAALFM_C500190CA] and FAS2 [CAALFM_C304830CA]) or CAALFM_CR04240CA

251. GLUCURONOLACTONEREDUCTASERXNMetaCyc
   NADP(+) + L-gulono-1,4-lactone <=> NADPH + D-glucuronolactone  (cytosol)

252. RXN14225MetaCyc
   2 H2O + NAD(+) + D-glucuronolactone => NADH + D-glucarate  (cytosol)
   Genes: CAALFM_C100410CA or ALD5 [CAALFM_C202970CA] or CAALFM_C702010CA

253. RXN12257MetaCyc
   NADPH + oxygen + benzoic acid <=> NADP(+) + 6-hydroxy-2-cyclohexen-one-carboxylate  (cytosol)

254. FATTYACIDSYNTHASERXNMetaCyc
   B00002 + 6 H2O + NADPH + acetyl-CoA + malonyl-CoA <=> NADP(+) + 2 CoA + 4 CO2 + a long-chain fatty acid  (cytosol)

255. RXN9277MetaCyc
   NADPH + oxygen + 4-hydroxy-3-octaprenylbenzoate <=> H2O + NADP(+) + 3,4-dihydroxy-5-all-trans-octaprenylbenzoate  (cytosol)

256. r0173YCM606R00711
   H2O + NADP(+) + acetaldehyde => NADPH + acetate  (cytosol)
   Genes: CAALFM_CR04870CA

257. melatonin deacetylase (RXN11066MetaCyc)
   H2O + melatonin <=> acetate + 5-methoxytryptamine  (cytosol)

258. O3-acetyl-L-serine:thiosulfate 2-amino-2-carboxyethyltransferase (reducing, L-cysteine-forming);; O3-acetyl-L-serine acetate-lyase (thiosulfate-reducing, L-cysteine-forming) (R04859KEGGR04859)
   thiosulfate + Reduced thioredoxin + O-acetyl-L-serine <=> acetate + sulfite + L-cysteine + Oxidized thioredoxin  (cytosol)
   Genes: MET15 [CAALFM_C400200CA] or CAALFM_C602960WA or CAALFM_C704210CA

259. R306RXNMetaCyc
   H2O + 2,4,6-trioxoheptanoate <=> acetate + acetylpyruvate  (cytosol)

260. RXN1G2MetaCyc
   H2O + 1-(2-acetamido-2-deoxy-alpha-D-glucopyranosyl)-1D-myo-inositol <=> acetate + 1-(2-amino-2-deoxy-alpha-D-glucopyranoside)-1D-myo-inositol  (cytosol)

261. 4-Methylumbelliferyl-acetate acylhydrolase (R04141KEGGR04141)
   H2O + 4-methylumbelliferyl acetate <=> acetate + 4-methylumbelliferone  (cytosol)

262. ry1901YCM606
   acetate + succinyl-CoA => acetyl-CoA + succinate  (cytosol)
   Genes: ACH1 [CAALFM_C502000CA]

263. acyl-CoA:malonyl-CoA C-acyltransferase(decarboxylating, oxoacyl- and enoyl-reducing) (R05190KEGGR05190)
   NADH + NADPH + 2 acetyl-CoA + malonyl-CoA => H2O + NAD(+) + NADP(+) + CoA + CO2 + 2 long-chain acyl-CoAs  (cytosol)
   Genes: FAS1 [CAALFM_C500190CA] and FAS2 [CAALFM_C304830CA]

264. AMINOPROPDEHYDROGRXNMetaCyc
   NADH + aminoacetone <=> NAD(+) + 1-amino-propan-2-ol  (cytosol)

265. r261iLC915R02235
   NAD(+) + dihydrofolate <=> NADH + folic acid  (cytosol)
   Genes: DFR1 [CAALFM_C703130CA]

266. r260iLC915R00940
   2 NADH + folic acid => 2 NAD(+) + tetrahydrofolate  (cytosol)
   Genes: DFR1 [CAALFM_C703130CA]

267. r39iLC915R01163
   H2O + NAD(+) + L-histidinal => NADH + L-histidine  (cytosol)
   Genes: HIS4 [CAALFM_C400140CA]

268. R393ANIGERR01167
   L-histidine => CO2 + histamine  (cytosol)

269. carnosine synthase (CARNOSINESYNTHASERXNMetaCyc)
   ATP + beta-alanine + L-histidine <=> ADP + phosphate + carnosine  (cytosol)

270. r780AORYZAE
   ATP + transfer RNA + L-histidine => diphosphate + AMP + L-Histidyl-tRNA(His)  (cytosol)

271. histidine-pyruvate aminotransferase (RXN7571MetaCyc)
   pyruvate + L-histidine <=> L-alanine + imidazole-pyruvate  (cytosol)
   Genes: ARO9 [CAALFM_C405560CA]

272. r584AORYZAE
   ATP + transfer RNA + L-alanine => diphosphate + AMP + L-Alanyl-tRNA  (cytosol)
   Genes: ALA1 [CAALFM_C603720WA]

273. N34644617468RXNMetaCyc
   H2O + UDP-N-acetylmuramoyl-L-alanyl-D-glutamyl-6-carboxy-L-lysyl-D-alanyl-D-alanine <=> L-alanine + UDP-N-acetylmuramoyl-L-alanyl-D-gamma-glutamyl-meso-2,6-diaminoheptanedioate-D-alanine  (cytosol)

274. r0094YCM606R03210
   L-alanine + pimeloyl-CoA => CoA + CO2 + 8-amino-7-oxononanoate  (cytosol)

275. r0146YCM606R03231
   S-adenosyl-L-methionine + 8-amino-7-oxononanoate <=> 7,8-diaminononanoate + S-adenosyl-4-methylthio-2-oxobutanoate  (cytosol)
   Genes: CAALFM_CR01920WA

276. r0335YCM606R03182
   ATP + CO2 + 7,8-diaminononanoate <=> ADP + phosphate + dethiobiotin  (cytosol)

277. r1795AORYZAE
   3 S-adenosyl-L-methionine + 3 dethiobiotin + Sulfur => 3 L-methionine + 3 biotin + 3 2'-deoxyadenosine  (cytosol)
   Genes: BIO2 [CAALFM_CR01930CA]

278. L-amino acid N-acyltransferase (RXN06948MetaCyc)
   acetyl-CoA + L-methionine <=> CoA + N-alpha-acetyl-L-methionine  (cytosol)
   Genes: ECM42 [CAALFM_C702150CA] or ARG2 [CAALFM_C105020CA]

279. RXN14164MetaCyc
   S-methyl-L-methionine + selenocysteine <=> L-methionine + selenomethylselenocysteine  (cytosol)

280. MMUMRXNMetaCyc
   L-homocysteine + S-methyl-L-methionine <=> 2 L-methionine  (cytosol)
   Genes: SAM4 [CAALFM_C108410CA]

281. L-methionine:thioredoxin-disulfide S-oxidoreductase [L-methionine (R)-S-oxide-forming] (R07608KEGGR07608)
   H2O + L-methionine + Oxidized thioredoxin <=> Reduced thioredoxin + L-Methionine (R)-S-oxide  (cytosol)
   Genes: CAALFM_C602800WA

282. r0978YCM606R02019
   GDP + Reduced thioredoxin => H2O + Oxidized thioredoxin + dGDP  (cytosol)
   Genes: RNR3 [CAALFM_CR05570CA] or RNR1 [CAALFM_C203160CA]

283. peptide-methionine:thioredoxin-disulfide S-oxidoreductase (R07607KEGGR07607)
   H2O + Oxidized thioredoxin + Peptide-L-methionine <=> Reduced thioredoxin + Peptide-L-methionine (R)-S-oxide  (cytosol)
   Genes: CAALFM_C101040WA

284. r0976YCM606R02024
   CDP + Reduced thioredoxin => H2O + Oxidized thioredoxin + dCDP  (cytosol)
   Genes: RNR3 [CAALFM_CR05570CA] or RNR1 [CAALFM_C203160CA]

285. peptide-L-methionine:thioredoxin-disulfide S-oxidoreductase [L-methionine (S)-S-oxide-forming] (R04120KEGGR04120)
   H2O + Oxidized thioredoxin + Peptide-L-methionine <=> Reduced thioredoxin + Peptide-L-methionine (S)-S-oxide  (cytosol)

286. L-methionine:thioredoxin-disulfide S-oxidoreductase (R07606KEGGR07606)
   H2O + L-methionine + Oxidized thioredoxin <=> Reduced thioredoxin + L-Methionine (S)-S-oxide  (cytosol)

287. R533ANIGERR02018
   UDP + Reduced thioredoxin <=> H2O + Oxidized thioredoxin + dUDP  (cytosol)
   Genes: RNR3 [CAALFM_CR05570CA] or RNR1 [CAALFM_C203160CA]

288. r1038YCM606R02016
   NADPH + Oxidized thioredoxin => NADP(+) + Reduced thioredoxin  (cytosol)
   Genes: TRR1 [CAALFM_C502710WA]

289. Indan-1-ol:NADP+ 1-oxidoreductase (R03583KEGGR03583)
   NADP(+) + 1-indanol => NADPH + 1H-Inden-1-one, 2,3-dihydro-  (cytosol)

290. R619ANIGERR04534
   NADPH + 3-oxodecanoyl-[acp] <=> NADP(+) + (3R)-3-Hydroxydecanoyl-[acyl-carrier protein]  (cytosol)
   Genes: (FAS1 [CAALFM_C500190CA] and FAS2 [CAALFM_C304830CA]) or CAALFM_CR04240CA or CAALFM_CR00710CA

291. N146146146271RXNMetaCyc
   NADPH + GDP-4-dehydro-6-deoxy-alpha-D-mannose <=> NADP(+) + GDP-beta-L-fucose  (cytosol)

292. RXN12645MetaCyc
   NADP(+) + L-threo-sphinganine <=> NADPH + 3-dehydrosphinganine  (cytosol)
   Genes: KSR1 [CAALFM_CR07380CA]

293. R932ANIGER
   NADPH + 3-dehydrosphinganine => NADP(+) + sphinganine (C18)  (cytosol)
   Genes: KSR1 [CAALFM_CR07380CA]

294. R255ANIGERR00980
   NADPH + oxygen + anthranilate <=> NADP(+) + 2,3-dihydroxybenzoate + NH3  (cytosol)

295. gibberellin A4  hydroxylase (RXN1F166MetaCyc)
   NADPH + oxygen + gibberellin A4 <=> H2O + NADP(+) + gibberellin A1  (cytosol)

296. 5alpha-cholesta-8-en-3-one reductase (RXN6624MetaCyc)
   NADPH + 5alpha-cholesta-8-en-3-one <=> NADP(+) + 5alpha-Cholest-8-en-3beta-ol  (cytosol)
   Genes: ERG27 [CAALFM_CR01140CA]

297. r0655iAL1006R05068
   NADPH + (R)-3-hydroxy-3-methyl-2-oxopentanoate <=> NADP(+) + (2R,3R)-2,3-dihydroxy-3-methylpentanoate  (cytosol)
   Genes: ILV5 [CAALFM_C600870CA]

298. R546RXNMetaCyc
   NADPH + oxygen + [(1R)-2,2,3-trimethyl-5-oxocyclopent-3-enyl]acetyl-CoA <=> H2O + NADP(+) + [(2R)-3,3,4-trimethyl-6-oxo-3,6-dihydro-1H-pyran-2-yl]acetyl-CoA  (cytosol)

299. r0661YCM606R00267
   NADP(+) + isocitrate => NADPH + CO2 + 2-oxoglutarate  (cytosol)
   Genes: IDP2 [CAALFM_CR02360WA] or IDP1 [CAALFM_C205890CA]

300. r0068YCM606R01648
   2-oxoglutarate + gamma-aminobutyrate => L-glutamate + succinate semialdehyde  (cytosol)
   Genes: UGA11 [CAALFM_C203640WA] or UGA1 [CAALFM_C204190CA]

301. r943AORYZAER01956
   2-oxoglutarate + L-Kynurenine <=> L-glutamate + 4-(2-Aminophenyl)-2,4-dioxobutanoate  (cytosol)
   Genes: CAALFM_C202640CA or CAALFM_C202950WA

302. r520iLC915R02619
   2-oxoglutarate + 3-sulfino-L-alanine <=> L-glutamate + 3-Sulfinylpyruvate  (cytosol)
   Genes: AAT22 [CAALFM_C401200CA] or AAT21 [CAALFM_CR07620WA]

303. r0699YCM606R01090
   2-oxoglutarate + L-leucine <=> L-glutamate + 4-methyl-2-oxopentanoate  (cytosol)
   Genes: BAT22 [CAALFM_C305590CA] or BAT21 [CAALFM_C204230WA]

304. r0851YCM606R00694
   2-oxoglutarate + L-phenylalanine <=> L-glutamate + keto-phenylpyruvate  (cytosol)
   Genes: AAT22 [CAALFM_C401200CA] or AAT21 [CAALFM_CR07620WA] or ARO8 [CAALFM_C200340CA] or HIS5 [CAALFM_C400650WA]

305. r528iLC915R00908
   2-oxoglutarate + beta-alanine <=> L-glutamate + 3-Oxopropanoate  (cytosol)
   Genes: UGA11 [CAALFM_C203640WA] or UGA1 [CAALFM_C204190CA]

306. r1031YCM606R00942
   ATP + L-glutamate + tetrahydrofolate <=> ADP + phosphate + Tetrahydrofolyl-[Glu](2)  (cytosol)
   Genes: CAALFM_C204380CA

307. 10-Formyltetrahydrofolate:L-glutamate ligase (ADP-forming) (R01654KEGGR01654)
   ATP + L-glutamate + 10-Formyltetrahydrofolate => ADP + phosphate + 10-Formyltetrahydrofolyl L-glutamate  (cytosol)
   Genes: CAALFM_C701280CA or CAALFM_C204380CA

308. R96ANIGER
   ATP + L-glutamate + tetrahydrofolate => ADP + phosphate + tetrahydrofolyl-(Glu)n  (cytosol)
   Genes: CAALFM_C204380CA

309. r0674YCM606R00258
   2-oxoglutarate + L-alanine <=> pyruvate + L-glutamate  (cytosol)
   Genes: ALT1 [CAALFM_C303480CA]

310. r391AORYZAE
   2-keto-3-deoxy-L-galactonate <=> pyruvate + L-glyceraldehyde  (cytosol)

311. R273ANIGERR01085
   H2O + 3-fumarylpyruvate <=> pyruvate + fumarate  (cytosol)

312. D-Methionine:pyruvate aminotransferase (R03001KEGGR03001)
   pyruvate + D-methionine <=> L-alanine + 4-methylthio-2-oxobutanoate  (cytosol)

313. RXN06976MetaCyc
   H2O + L-alanyl-L-glutamine <=> L-glutamine + L-alanine  (cytosol)

314. r0915YCM606R01072
   H2O + L-glutamine + 5-phospho-alpha-D-ribose 1-diphosphate => diphosphate + L-glutamate + 5-Phosphoribosylamine  (cytosol)
   Genes: ADE4 [CAALFM_C107710CA]

315. r0216YCM606R00355
   2-oxoglutarate + L-aspartate <=> L-glutamate + oxaloacetate  (cytosol)
   Genes: AAT22 [CAALFM_C401200CA] or AAT21 [CAALFM_CR07620WA]

316. r0460YCM606R00894
   ATP + L-glutamate + L-cysteine => ADP + phosphate + gamma-L-Glutamyl-L-cysteine  (cytosol)
   Genes: GCS1 [CAALFM_C107880CA]

317. r0485YCM606R00497
   ATP + glycine + gamma-L-Glutamyl-L-cysteine => ADP + phosphate + glutathione  (cytosol)
   Genes: GSH2 [CAALFM_CR08370WA]

318. GSTRXNMetaCyc
   glutathione + 1-chloro-2,4-dinitrobenzene <=> chloride + 2,4-dinitrophenyl-S-glutathione  (cytosol)
   Genes: URE2 [CAALFM_C204710CA] or GTT13 [CAALFM_C303580CA] or GTT12 [CAALFM_C303600CA] or GTT11 [CAALFM_C303720WA] or GTT1 [CAALFM_C305630WA] or GST2 [CAALFM_C402990CA] or GST1 [CAALFM_C406900WA] or GST3 [CAALFM_CR06460WA]

319. DICHLOROMETHANEDEHALOGENASERXNMetaCyc
   H2O + dichloromethane <=> formaldehyde + 2 chloride  (cytosol)

320. r290ANIDULANSR01440
   formaldehyde + D-xylulose 5-phosphate => D-glyceraldehyde 3-phosphate + glycerone  (cytosol)

321. D-xylulose-5-phosphate:thiamin diphosphate glycolaldehydetransferase;; alpha,beta-dihydroxyethyl-TPP:D-glyceraldehyde-3-phosphate glycolaldehydetransferase (R06861KEGGR06861)
   D-glyceraldehyde 3-phosphate + 2-(1,2-Dihydroxyethyl)-TPP => thiamin diphosphate + D-xylulose 5-phosphate  (cytosol)
   Genes: TKL1 [CAALFM_C108320WA]

322. r1035YCM606R00616
   ATP + thiamin diphosphate => ADP + Thiamine triphosphate  (cytosol)

323. r177iLC915R07601
   thiamin diphosphate + 4-methyl-2-oxopentanoate => CO2 + 3-Methyl-1-hydroxybutyl-ThPP  (cytosol)

324. r178iLC915R07602
   3-Methyl-1-hydroxybutyl-ThPP + Enzyme N6-(lipoyl)lysine <=> thiamin diphosphate + [Dihydrolipoyllysine-residue (2-methylpropanoyl)transferase] S-(3-methylbutanoyl)dihydrolipoyllysine  (cytosol)

325. r0518iAL1006R00615
   H2O + thiamin diphosphate => phosphate + TMP  (cytosol)
   Genes: CAALFM_C106800WA

326. r1033YCM606R02135
   H2O + TMP => phosphate + thiamin  (cytosol)
   Genes: CAALFM_C108780WA or PHO8 [CAALFM_C110430WA] or LTP1 [CAALFM_C108260CA] or PHO113 [CAALFM_CR02180WA] or PHO112 [CAALFM_CR02400WA]

327. r2065YCM606R02133
   H2O + thiamin => 4-amino-5-hydroxymethyl-2-methylpyrimidine + 5-(2-hydroxyethyl)-4-methylthiazole  (cytosol)
   Genes: THI20 [CAALFM_C203370WA]

328. r0561YCM606R03471
   ATP + 4-amino-5-hydroxymethyl-2-methylpyrimidine => ADP + 4-amino-2-methyl-5-phosphomethylpyrimidine  (cytosol)
   Genes: THI20 [CAALFM_C203370WA]

329. r0903YCM606R04509
   ATP + 4-amino-2-methyl-5-phosphomethylpyrimidine => ADP + 4-amino-2-methyl-5-diphosphomethylpyrimidine  (cytosol)
   Genes: THI20 [CAALFM_C203370WA]

330. RXN12610MetaCyc
   4-amino-2-methyl-5-diphosphomethylpyrimidine + 2-(2-carboxy-4-methylthiazol-5-yl)ethyl phosphate <=> CO2 + diphosphate + TMP  (cytosol)
   Genes: THI6 [CAALFM_C302860WA]

331. RXN12611MetaCyc
   4-amino-2-methyl-5-diphosphomethylpyrimidine + 2-[(2R,5Z)-(2-carboxy-4-methylthiazol-5(2H)-ylidene]ethyl phosphate <=> CO2 + diphosphate + TMP  (cytosol)
   Genes: THI6 [CAALFM_C302860WA]

332. r1036YCM606R03223
   4-methyl-5-(2-phosphonooxyethyl)thiazole + 4-amino-2-methyl-5-diphosphomethylpyrimidine => diphosphate + TMP  (cytosol)
   Genes: THI6 [CAALFM_C302860WA]

333. r0556YCM606R04448
   ATP + 5-(2-hydroxyethyl)-4-methylthiazole => ADP + 4-methyl-5-(2-phosphonooxyethyl)thiazole  (cytosol)
   Genes: THI6 [CAALFM_C302860WA]

334. r1034YCM606R00619
   ATP + thiamin => AMP + thiamin diphosphate  (cytosol)
   Genes: CAALFM_C503840WA

335. r323iLC915R04673
   2-oxobutanoate + 2-(alpha-Hydroxyethyl)thiamine diphosphate <=> thiamin diphosphate + acetohydroxybutyrate  (cytosol)
   Genes: ILV2 [CAALFM_C302320WA]

336. r175iLC915R07599
   thiamin diphosphate + (R)-3-methyl-2-oxobutanoate => CO2 + 2-Methyl-1-hydroxypropyl-ThPP  (cytosol)

337. r0669YCM606
   NADPH + acetohydroxybutyrate => NADP(+) + (2R,3R)-2,3-dihydroxy-3-methylpentanoate  (cytosol)
   Genes: ILV5 [CAALFM_C600870CA]

338. RXN14023MetaCyc
   NADPH + glycolaldehyde <=> NADP(+) + ethylene glycol  (cytosol)
   Genes: CAALFM_C602480WA

339. 11beta,21-dihydroxy-5beta-pregnane-3,20-dione:NADP+ 4,5-oxidoreductase (R03850KEGGR03850)
   NADP(+) + 11beta,21-Dihydroxy-5beta-pregnane-3,20-dione <=> NADPH + 11beta,21-Dihydroxy-4-pregnene-3,20-dione  (cytosol)

340. R1003ANIGERR00858
   3 NADPH + sulfite <=> 3 H2O + 3 NADP(+) + H2S  (cytosol)
   Genes: ECM17 [CAALFM_C206170CA] and MET10 [CAALFM_C209140CA]

341. RXN3O12MetaCyc
   NADPH + oxygen + 2-hexaprenyl-6-methoxyphenol <=> H2O + NADP(+) + 2-methoxy-6-all trans-hexaprenyl-2-methoxy-1,4-benzoquinol  (cytosol)

342. Cholest-5-ene-3beta,7alpha-diol:NAD+ 3-oxidoreductase (R04264KEGGR04264)
   NADP(+) + 7alpha-hydroxycholesterol <=> NADPH + 7alpha-hydroxycholest-4-en-3-one  (cytosol)

343. C30 botryococcene:NADP+ oxidoreductase (R10194KEGGR10194)
   NADP(+) + diphosphate + C30 Botryococcene <=> NADPH + presqualene diphosphate  (cytosol)

344. trans-1,2-dihydrobenzene-1,2-diol:NADP+ oxidoreductase (R00814KEGGR00814)
   NADP(+) + trans-1,2-dihydrobenzene-1,2-diol <=> NADPH + catechol  (cytosol)

345. 1,5-Anhydro-D-glucitol:NADP oxidoreductase (R05682KEGGR05682)
   NADP(+) + 1,5-anhydro-D-glucitol <=> NADPH + 1,5-anhydro-D-fructose  (cytosol)

346. ISOCITDEHRXNMetaCyc
   NADP(+) + D-threo-isocitrate => NADPH + CO2 + 2-oxoglutarate  (cytosol)
   Genes: IDP2 [CAALFM_CR02360WA] or IDP1 [CAALFM_C205890CA]

347. flavanone,2-oxoglutarate:oxygen oxidoreductase (3-hydroxylating) (R07329KEGGR07329)
   oxygen + 2-oxoglutarate + 2,3-Dihydroflavone => CO2 + succinate + Dihydroflavonol  (cytosol)

348. dihydroflavonol,2-oxoglutarate:oxygen oxidoreductase (R07368KEGGR07368)
   oxygen + 2-oxoglutarate + Dihydroflavonol <=> H2O + CO2 + succinate + 3-hydroxyflavone  (cytosol)

349. r1023YCM606R00714
   NADPH + succinate => H2O + NADP(+) + succinate semialdehyde  (cytosol)
   Genes: UGA2 [CAALFM_C101810CA] or CAALFM_C303470WA

350. (S)-benzoin:NADP+ oxidoreductase (R09932KEGGR09932)
   NADP(+) + (S)-Benzoin <=> NADPH + 1,2-Diphenylethane-1,2-dione  (cytosol)

351. ent-kaur-16-en-19-oate,NADPH:oxygen oxidoreductase (hydroxylating) (R10067KEGGR10067)
   3 NADPH + 3 oxygen + ent-kaur-16-en-19-oate <=> 4 H2O + 3 NADP(+) + gibberellin A12  (cytosol)

352. rxn04866 (R07060KEGGR07060)
   NADPH + GDP-4-dehydro-6-L-deoxygalactose <=> NADP(+) + GDP-L-fucose  (cytosol)

353. RXN9278MetaCyc
   NADPH + oxygen + nonaprenyl 4-hydroxybenzoate <=> H2O + NADP(+) + 3,4-dihydroxy-5-all-trans-nonaprenylbenzoate  (cytosol)

354. R24ANIGER
   NADP(+) + alpha-D-glucose 6-phosphate => NADPH + 6-O-phosphono-D-glucono-1,5-lactone  (cytosol)
   Genes: ZWF1 [CAALFM_C108980CA]

355. r0939YCM606R01730
   NADP(+) + prephenate => NADPH + CO2 + 3-(4-hydroxyphenyl)pyruvate  (cytosol)
   Genes: TYR1 [CAALFM_C401880WA]

356. r2119YCM606R00734
   L-alanine + 3-(4-hydroxyphenyl)pyruvate <=> pyruvate + L-tyrosine  (cytosol)
   Genes: AAT22 [CAALFM_C401200CA] or AAT21 [CAALFM_CR07620WA] or ARO8 [CAALFM_C200340CA] or HIS5 [CAALFM_C400650WA]

357. (R)-3-Amino-2-methylpropanoate:pyruvate aminotransferase (R02050KEGGR02050)
   pyruvate + (R)-3-amino-2-methylpropanoate <=> L-alanine + 2-methyl-3-oxopropanoic acid  (cytosol)

358. r1088iLC915R05861
   H2O + oxygen + L-alanine => pyruvate + H2O2 + NH3  (cytosol)
   Genes: DAO1 [CAALFM_C103670CA]

359. r668iLC915R03105
   sulfite + 3-mercaptopyruvate <=> pyruvate + thiosulfate  (cytosol)
   Genes: CAALFM_C209960WA

360. R66ANIGER
   oxygen + phosphate + pyruvate => CO2 + H2O2 + acetyl phosphate  (cytosol)

361. RXN8688MetaCyc
   4 pyruvate + 3 cadaverine <=> 3 H2O + 4 L-alanine + 17-oxosparteine  (cytosol)

362. RXN06977MetaCyc
   H2O + ala-gly <=> glycine + L-alanine  (cytosol)

363. Glycine:oxaloacetate aminotransferase (R00373KEGGR00373)
   oxaloacetate + glycine => glyoxylate + L-aspartate  (cytosol)

364. 4-aminobutanoate:glyoxylate aminotransferase (R10179KEGGR10179)
   glyoxylate + gamma-aminobutyrate <=> glycine + succinate semialdehyde  (cytosol)

365. r0502YCM606R00945
   L-serine + tetrahydrofolate <=> H2O + glycine + 5,10-methylenetetrahydrofolate  (cytosol)
   Genes: SHM1 [CAALFM_C703330CA] or SHM2 [CAALFM_C603760CA]

366. r1032AORYZAE
   ATP + glycine + 5-phospho-D-ribosylamine <=> ADP + phosphate + 5'-Phosphoribosylglycinamide  (cytosol)
   Genes: ADE5,7 [CAALFM_C107890CA]

367. r0499YCM606R04325
   10-Formyltetrahydrofolate + 5'-Phosphoribosylglycinamide => tetrahydrofolate + 5'-Phosphoribosyl-N-formylglycinamide  (cytosol)
   Genes: ADE8 [CAALFM_C203090CA]

368. dimethylsulfoniopropionate demthylase (RXN9736MetaCyc)
   tetrahydrofolate + dimethylsulfoniopropanoate <=> 5-Methyltetrahydrofolate + 3-(methylthio)propanoate  (cytosol)

369. r0446YCM606R00943
   ATP + formate + tetrahydrofolate <=> ADP + phosphate + 10-Formyltetrahydrofolate  (cytosol)
   Genes: MIS12 [CAALFM_CR00080WA] or MIS11 [CAALFM_CR07010WA]

370. r0724YCM606R01655
   H2O + 5,10-methenyltetrahydrofolate <=> 10-Formyltetrahydrofolate  (cytosol)
   Genes: MIS12 [CAALFM_CR00080WA] or MIS11 [CAALFM_CR07010WA]

371. r1662AORYZAE
   ATP + 10-Formyltetrahydrofolate => ADP + phosphate + 5-Methyltetrahydrofolate  (cytosol)
   Genes: CAALFM_C102020WA

372. r0728YCM606R03940
   10-Formyltetrahydrofolate + L-methionyl-tRNA(Met) => tetrahydrofolate + N-Formylmethionyl-tRNA  (cytosol)
   Genes: FMT1 [CAALFM_C406070CA]

373. r0507YCM606R04125
   tetrahydrofolate + S-Aminomethyldihydrolipoylprotein => 5,10-methylenetetrahydrofolate + NH3 + Dihydrolipoylprotein  (cytosol)
   Genes: GCV1 [CAALFM_C602500CA]

374. r0731YCM606R01218
   NAD(+) + 5,10-methylenetetrahydrofolate => NADH + 5,10-methenyltetrahydrofolate  (cytosol)
   Genes: CAALFM_C404720WA

375. r0732YCM606R01220
   NADPH + 5,10-methenyltetrahydrofolate => NADP(+) + 5,10-methylenetetrahydrofolate  (cytosol)
   Genes: MIS12 [CAALFM_CR00080WA] or MIS11 [CAALFM_CR07010WA]

376. thiomorpholine-3-carboxylate:NADP+ 5,6-oxidoreductase (R04340KEGGR04340)
   NADP(+) + thiomorpholine-3-carboxylate <=> NADPH + 3,4-dehydrothiomorpholine-3-carboxylate  (cytosol)

377. thiomorpholine-3-carboxylate:NAD+ 5,6-oxidoreductase (R04339KEGGR04339)
   NAD(+) + thiomorpholine-3-carboxylate <=> NADH + 3,4-dehydrothiomorpholine-3-carboxylate  (cytosol)

378. r0231YCM606R05639
   NADP(+) + 4,4-dimethylcholesta-8,14,24-trienol[c] => NADPH + 14-demethyllanosterol  (cytosol)
   Genes: ERG24 [CAALFM_C209400CA]

379. r0241YCM606R07509
   2 NADPH + 2 oxygen + 14-demethyllanosterol => 2 H2O + 2 NADP(+) + 4alpha-Methylzymosterol-4-carboxylate  (cytosol)
   Genes: ERG25 [CAALFM_CR02370WA]

380. r0234YCM606
   3 H2O + 5 NADP(+) + zymosterol intermediate 1c => 5 NADPH + 2 CO2 + zymosterol intermediate 2  (cytosol)
   Genes: ERG26 [CAALFM_C406270CA]

381. r0237YCM606
   NADPH + zymosterol intermediate 2 => NADP(+) + zymosterol  (cytosol)
   Genes: ERG27 [CAALFM_CR01140CA]

382. ry882YCM606
   oleoyl-CoA + zymosterol <=> CoA + zymosteryl oleate  (cytosol)
   Genes: ARE2 [CAALFM_C206940CA]

383. ry1123YCM606
   H2O + zymosteryl oleate => (9Z)-Octadecenoic acid + zymosterol  (cytosol)
   Genes: TGL99 [CAALFM_C113510CA] or CAALFM_C200740CA or CAALFM_C300400CA

384. ry61YCM606
   ATP + CoA + (9Z)-Octadecenoic acid <=> diphosphate + AMP + oleoyl-CoA  (cytosol)
   Genes: FAA2-1 [CAALFM_C206070WA] or FAA21 [CAALFM_C302810CA] or FAA2 [CAALFM_C305980CA] or FAA2-3 [CAALFM_C704180WA] or FAA4 [CAALFM_CR10160WA]

385. ry97YCM606
   H2O + oleoyl-CoA => CoA + (9Z)-Octadecenoic acid  (cytosol)

386. treebiomasspseudoreaction
   59.276 H2O + 59.276 ATP + 1e-06 NAD(+) + 1e-06 CoA + 1e-06 FAD + 0.0470618 AMP + 0.247794 L-glutamate + 0.384827 D-glucose + 0.288962 glycine + 0.202464 L-lysine + 0.232582 L-aspartate + 1e-06 glutathione + 0.0447053 CMP + 0.02 sulfate + 0.252518 L-arginine + 0.161022 L-glutamine + 0.322465 L-serine + 0.0916449 L-methionine + 0.0614051 L-tryptophan + 0.150798 L-phenylalanine + 0.113115 L-tyrosine + 0.0400789 sn-glycerol 3-phosphate + 1e-06 GDP-mannose + 0.0532207 L-cysteine + 1e-06 tetrahydrofolate + 0.0445345 UMP + 0.362353 L-leucine + 0.381912 L-alanine + 0.0981647 L-histidine + 0.947853 2-Acetamido-2-deoxy-D-glucose + 0.0533799 GMP + 0.243261 L-proline + 0.141387 L-asparagine + 0.254491 L-valine + 0.232759 L-threonine + 0.00767781 dCMP + 0.0261837 palmitate + 0.00099 riboflavin + 0.00714499 Ethanolamine phosphate + 0.00708721 dAMP + 0.00767781 dGMP + 0.00708721 dTMP + 0.193193 L-isoleucine + 1e-06 3',5'-cyclic AMP + 0.0135646 choline phosphate + 0.00824554 (9Z)-Octadecenoic acid + 1e-06 alpha,alpha-Trehalose + 0.00289338 stearate + 0.0605815 linoleate + 0.00701534 ergosterol + 0.00015366 myristate + 0.01049 (9Z,12Z,15Z)-Octadecatrienoic acid + 0.000137764 lignoceric acid + 0.000433639 palmitoleate => 59.276 ADP + 59.305 phosphate  (cytosol)

387. ry878YCM606
   oleoyl-CoA + lanosterol <=> CoA + lanosteryl oleate  (cytosol)
   Genes: ARE2 [CAALFM_C206940CA]

388. ry1121YCM606
   H2O + lanosteryl oleate => (9Z)-Octadecenoic acid + lanosterol  (cytosol)
   Genes: TGL99 [CAALFM_C113510CA] or CAALFM_C200740CA or CAALFM_C300400CA

389. ry879YCM606
   lanosterol + palmitoleoyl-CoA <=> CoA + lanosteryl palmitoleate  (cytosol)
   Genes: ARE2 [CAALFM_C206940CA]

390. ry1120YCM606
   H2O + lanosteryl palmitoleate => lanosterol + palmitoleate  (cytosol)
   Genes: TGL99 [CAALFM_C113510CA] or CAALFM_C200740CA or CAALFM_C300400CA

391. r0317YCM606R05640
   3 NADPH + 3 oxygen + lanosterol => 4 H2O + 3 NADP(+) + formate + 14-demethyllanosterol  (cytosol)
   Genes: ERG11 [CAALFM_C500660CA]

392. R61ANIGER
   oxygen + formate => CO2 + H2O2  (cytosol)

393. RXN7593MetaCyc
   4 H2O + oxygen + 2 4-Imidazolone-5-propanoate <=> 2 formate + 2 NH3 + 2 4-oxoglutaramate  (cytosol)

394. r0445YCM606R00519
   NAD(+) + formate => NADH + CO2  (cytosol)
   Genes: CAALFM_C210070WA or FDH1 [CAALFM_CR05170CA] or CAALFM_C503770CA

395. ry59YCM606
   ATP + CoA + palmitoleate <=> diphosphate + AMP + palmitoleoyl-CoA  (cytosol)
   Genes: FAA2-1 [CAALFM_C206070WA] or FAA21 [CAALFM_C302810CA] or FAA2 [CAALFM_C305980CA] or FAA2-3 [CAALFM_C704180WA] or FAA4 [CAALFM_CR10160WA]

396. ry881YCM606
   ergosterol + palmitoleoyl-CoA <=> CoA + ergosteryl palmitoleate  (cytosol)
   Genes: ARE2 [CAALFM_C206940CA]

397. ry1114YCM606
   H2O + ergosteryl palmitoleate => ergosterol + palmitoleate  (cytosol)
   Genes: TGL99 [CAALFM_C113510CA] or CAALFM_C200740CA or CAALFM_C300400CA

398. ry880YCM606
   oleoyl-CoA + ergosterol <=> CoA + ergosteryl oleate  (cytosol)
   Genes: ARE2 [CAALFM_C206940CA]

399. ry1115YCM606
   H2O + ergosteryl oleate => (9Z)-Octadecenoic acid + ergosterol  (cytosol)
   Genes: TGL99 [CAALFM_C113510CA] or CAALFM_C200740CA or CAALFM_C300400CA

400. scerbiomasspseudoreaction
   59.276 H2O + 59.276 ATP + 1e-06 NAD(+) + 0.006601 CoA + 1e-06 FAD + 0.046 AMP + 0.3018 L-glutamate + 0.2904 glycine + 0.2862 L-lysine + 0.2975 L-aspartate + 1e-06 glutathione + 0.0447 CMP + 0.02 sulfate + 0.1607 L-arginine + 0.1054 L-glutamine + 0.1854 L-serine + 0.0507 L-methionine + 0.0284 L-tryptophan + 0.1339 L-phenylalanine + 0.102 L-tyrosine + 0.8079 GDP-mannose + 0.0066 L-cysteine + 1e-06 tetrahydrofolate + 0.0599 UMP + 0.2964 L-leucine + 0.4588 L-alanine + 0.0663 L-histidine + 0.046 GMP + 0.1647 L-proline + 0.1017 L-asparagine + 0.2646 L-valine + 0.1914 L-threonine + 0.0024 dCMP + 0.00099 riboflavin + 0.0036 dAMP + 0.0024 dGMP + 0.0036 dTMP + 0.1927 L-isoleucine + 1e-06 3',5'-cyclic AMP + 0.0234 alpha,alpha-Trehalose + 0.0007 ergosterol + 0.0015 zymosterol + 1e-06 chitin + 1.1348 1,3-beta-D-Glucan => 59.276 ADP + 59.305 phosphate + 0.8079 GDP  (cytosol)

401. ry875YCM606
   episterol + palmitoleoyl-CoA <=> CoA + episteryl palmitoleate  (cytosol)
   Genes: ARE2 [CAALFM_C206940CA]

402. ry1116YCM606
   H2O + episteryl palmitoleate => palmitoleate + episterol  (cytosol)
   Genes: TGL99 [CAALFM_C113510CA] or CAALFM_C200740CA or CAALFM_C300400CA

403. ry874YCM606
   oleoyl-CoA + episterol <=> CoA + episteryl oleate  (cytosol)
   Genes: ARE2 [CAALFM_C206940CA]

404. ry1117YCM606
   H2O + episteryl oleate => (9Z)-Octadecenoic acid + episterol  (cytosol)
   Genes: TGL99 [CAALFM_C113510CA] or CAALFM_C200740CA or CAALFM_C300400CA

405. ry883YCM606
   zymosterol + palmitoleoyl-CoA <=> CoA + zymosteryl palmitoleate  (cytosol)
   Genes: ARE2 [CAALFM_C206940CA]

406. ry1122YCM606
   H2O + zymosteryl palmitoleate => zymosterol + palmitoleate  (cytosol)
   Genes: TGL99 [CAALFM_C113510CA] or CAALFM_C200740CA or CAALFM_C300400CA

407. r0986YCM606R04427
   S-adenosyl-L-methionine + zymosterol => S-adenosyl-L-homocysteine + fecosterol  (cytosol)
   Genes: ERG6 [CAALFM_C302150CA]

408. ry876YCM606
   oleoyl-CoA + fecosterol <=> CoA + fecosteryl oleate  (cytosol)
   Genes: ARE2 [CAALFM_C206940CA]

409. ry1119YCM606
   H2O + fecosteryl oleate => (9Z)-Octadecenoic acid + fecosterol  (cytosol)
   Genes: TGL99 [CAALFM_C113510CA] or CAALFM_C200740CA or CAALFM_C300400CA

410. ry877YCM606
   fecosterol + palmitoleoyl-CoA <=> CoA + fecosteryl palmitoleate  (cytosol)
   Genes: ARE2 [CAALFM_C206940CA]

411. ry1118YCM606
   H2O + fecosteryl palmitoleate => fecosterol + palmitoleate  (cytosol)
   Genes: TGL99 [CAALFM_C113510CA] or CAALFM_C200740CA or CAALFM_C300400CA

412. r0243YCM606R07497
   fecosterol => episterol  (cytosol)

413. r_1682_yeast
   oxygen + S-adenosyl-L-methionine + zymosterol => ergosta-5,7,22,24(28)-tetraen-3beta-ol + 2 H2O + S-adenosyl-L-homocysteine  (cytosol)

414. r0244YCM606R05641
   NADPH + ergosta-5,7,22,24(28)-tetraen-3beta-ol => NADP(+) + ergosterol  (cytosol)

415. ry96YCM606
   H2O + palmitoleoyl-CoA => CoA + palmitoleate  (cytosol)

416. ry125YCM606
   H2O + oleoyl-CoA => (3S)-Hydroxy-cis-octadec-9-enoyl-CoA  (cytosol)

417. ry142YCM606
   NAD(+) + (3S)-Hydroxy-cis-octadec-9-enoyl-CoA => NADH + 3-Oxo-cis-octadec-9-enoyl-CoA  (cytosol)

418. ry154YCM606
   CoA + 3-Oxo-cis-octadec-9-enoyl-CoA => acetyl-CoA + trans-hexadec-2-enoyl-CoA  (cytosol)

419. r2050YCM606
   acetyl-CoA + spermidine => CoA + N1-acetylspermidine  (cytosol)

420. r0929YCM606
   H2O + oxygen + N1-acetylspermidine => H2O2 + N-acetylputrescine + 3-aminopropanal  (cytosol)
   Genes: CAALFM_C402040WA or CBP1 [CAALFM_CR09270CA]

421. r0172YCM606R00904
   H2O + NAD(+) + 3-aminopropanal => NADH + beta-alanine  (cytosol)
   Genes: CAALFM_C100410CA or ALD5 [CAALFM_C202970CA] or CAALFM_C702010CA or CAALFM_CR04870CA

422. beta-aminopropionitrile aminohydrolase (R00917KEGGR00917)
   beta-alanine + NH3 => 2 H2O + 2-cyanoethylamine  (cytosol)

423. r0843YCM606R02473
   ATP + beta-alanine + (R)-pantoate => diphosphate + AMP + (R)-pantothenate  (cytosol)
   Genes: PAN6 [CAALFM_CR02580WA]

424. r1696AORYZAE
   ATP + (R)-pantothenate => ADP + (R)-4'-phosphopantothenate  (cytosol)
   Genes: CAALFM_C602980CA

425. r1697AORYZAE
   CTP + L-cysteine + (R)-4'-phosphopantothenate => diphosphate + CMP + (R)-4'-Phosphopantothenoyl-L-cysteine  (cytosol)

426. r0842YCM606R03018
   ATP + (R)-pantothenate => ADP + D-4'-Phosphopantothenate  (cytosol)
   Genes: CAALFM_C602980CA

427. r1056iLC915R04230
   ATP + L-cysteine + D-4'-Phosphopantothenate => diphosphate + AMP + (R)-4'-Phosphopantothenoyl-L-cysteine  (cytosol)
   Genes: CAALFM_C305760WA

428. RXN6401MetaCyc
   beta-alanine + (R)-pantolactone <=> (R)-pantothenate  (cytosol)

429. coniferyl alcohol acetyltransferase (RXN9244MetaCyc)
   acetyl-CoA + coniferyl alcohol <=> CoA + coniferyl acetate  (cytosol)

430. r0108YCM606R00742
   ATP + acetyl-CoA + bicarbonate => ADP + phosphate + malonyl-CoA  (cytosol)
   Genes: ACC1 [CAALFM_CR00640WA]

431. ry17YCM606
   malonyl-CoA + myristoyl-CoA => CoA + CO2 + 3-oxopalmitoyl-CoA  (cytosol)
   Genes: CAALFM_C305280CA or FEN1 [CAALFM_C112790CA] or FEN12 [CAALFM_C203230CA]

432. r0102YCM606R03991
   CoA + 3-oxopalmitoyl-CoA => acetyl-CoA + myristoyl-CoA  (cytosol)
   Genes: POT1-2 [CAALFM_C200780WA] or FOX3 [CAALFM_C301460CA] or POT1 [CAALFM_CR00150CA]

433. 3-oxoacyl CoA thiolase (RXN11246MetaCyc)
   CoA + 3-(4-hydroxyphenyl)-3-oxo-propionyl-CoA <=> acetyl-CoA + 4-hydroxybenzoyl-CoA  (cytosol)
   Genes: POT1-2 [CAALFM_C200780WA] or FOX3 [CAALFM_C301460CA] or POT1 [CAALFM_CR00150CA]

434. r113ANIDULANS
   CoA + S-acetyldihydrolipoamide <=> acetyl-CoA + dihydrolipoamide  (cytosol)
   Genes: LAT1 [CAALFM_C701640WA]

435. alcohol acyltransferase (RXN12362MetaCyc)
   acetyl-CoA + n-butanol <=> CoA + butyl acetate  (cytosol)

436. ry2YCM606
   16 NADPH + acetyl-CoA + 8 malonyl-CoA => 8 H2O + 16 NADP(+) + 8 CoA + 8 CO2 + stearoyl-CoA  (cytosol)
   Genes: FAS1 [CAALFM_C500190CA] and FAS2 [CAALFM_C304830CA]

437. r0124YCM606
   oxygen + stearoyl-CoA => H2O2 + trans-octadec-2-enoyl-CoA  (cytosol)
   Genes: PXP2 [CAALFM_C301930WA] or POX1-3 [CAALFM_C301960CA] or POX1 [CAALFM_C603560WA]

438. r894iLC915R07760
   H2O + trans-octadec-2-enoyl-CoA <=> (S)-3-Hydroxyoctadecanoyl-CoA  (cytosol)
   Genes: CAALFM_C703050WA or CAALFM_C703040WA or CAALFM_CR05140WA

439. ry131YCM606
   NAD(+) + (S)-3-Hydroxyoctadecanoyl-CoA => NADH + 3-oxooctadecanoyl-CoA  (cytosol)

440. ry25YCM606
   NADPH + 3-oxooctadecanoyl-CoA => NADP(+) + (S)-3-Hydroxyoctadecanoyl-CoA  (cytosol)
   Genes: CAALFM_CR06070WA

441. ry39YCM606
   NADPH + trans-octadec-2-enoyl-CoA => NADP(+) + stearoyl-CoA  (cytosol)
   Genes: CAALFM_C101050CA

442. ry45YCM606
   NADH + oxygen + stearoyl-CoA => 2 H2O + NAD(+) + oleoyl-CoA  (cytosol)
   Genes: OLE2 [CAALFM_C207090CA] or OLE1 [CAALFM_C108360CA]

443. r0672YCM606R04444
   2 H2O + NAD(+) + L-1-pyrroline-3-hydroxy-5-carboxylate => NADH + erythro-4-hydroxy-L-glutamic acid  (cytosol)
   Genes: PUT2 [CAALFM_C504880CA]

444. 3alpha,7alpha-Dihydroxy-5beta-cholestan-26-al:NAD+ oxidoreductase (R04506KEGGR04506)
   H2O + NAD(+) + (25R)-3alpha,7alpha-dihydroxy-5beta-cholestan-26-al => NADH + (25R)-3alpha,7alpha-dihydroxy-5-beta-cholestanate  (cytosol)
   Genes: CAALFM_C100410CA or ALD5 [CAALFM_C202970CA] or CAALFM_C702010CA

445. RXN12788MetaCyc
   NADH + oxygen + 3-oxo-24-ethyl-cholest-4-ene <=> H2O + NAD(+) + 3-oxo-24-ethyl-26-hydroxy-cholest-4-ene  (cytosol)

446. RXN10040MetaCyc
   NADH + oxygen + 3-hydroxy-trans-cinnamate <=> H2O + NAD(+) + 2,3-dihydroxy-trans-cinnamate  (cytosol)